Rectum.out.p_ctg.gfa.seq.fa.len.linear.fa.bin.1271 (ParkinsonLab/ChickenGIT_modeling): L-phenylalanine degradation VI (Stickland reaction)
Organism: an organism or community that the file does not name
3 reactions and 1 gene.

1. L-Tryptophan:2-oxoglutarate aminotransferase (rxn00483_c0), EC 2.6.1.1, 2.6.1.57, 2.6.1.27
   2-Oxoglutarate + L-Tryptophan <=> L-Glutamate + Indolepyruvate  (cytosol)
   Genes: sequence_1_764525_763350

2. L-Phenylalanine:2-oxoglutarate aminotransferase (rxn00493_c0), EC 2.6.1.1, 2.6.1.57, 2.6.1.27
   2-Oxoglutarate + L-Phenylalanine <=> L-Glutamate + Phenylpyruvate  (cytosol)
   Genes: sequence_1_764525_763350

3. 5-Hydroxy-L-tryptophan:2-oxoglutarate aminotransferase (rxn01947_c0), EC 2.6.1.1, 2.6.1.57, 2.6.1.27
   2-Oxoglutarate + 5-Hydroxy-L-tryptophan <=> L-Glutamate + 5-Hydroxyindolepyruvate  (cytosol)
   Genes: sequence_1_764525_763350